I48 (AGStecher/OMM12-Resource): beta-alanine biosynthesis II
Organism: Bacteroides caecimuris
3 reactions and 1 gene.

reaction | equation | compartment | EC | gene rule | PMID
Propanoate:CoA ligase (AMP-forming) | ATP + CoA + Propionate -> H+ + AMP + PPi + Propionyl-CoA | cytosol | 6.2.1.17 | QQR18871_1 | -
ATP:propanoate adenylyltransferase | ATP + Propionate -> PPi + Propionyladenylate | cytosol | 6.2.1.17 | QQR18871_1 | -
Propionyladenylate:CoA propionyltransferase | CoA + Propionyladenylate -> H+ + AMP + Propionyl-CoA | cytosol | 6.2.1.17 | QQR18871_1 | -